AGORA 1.03 Clostridium hathewayi 12489931: Fructose and mannose metabolism
Organism: Clostridium hathewayi 12489931
14 reactions and 23 genes.

reaction | equation | compartment | EC | gene rule | PMID
D-Fructose 1-Phosphate D-Glyceraldehyde-3-Phosphate-Lyase | D-Fructose 1-phosphate <-> Dihydroxyacetone phosphate + D-Glyceraldehyde | cytosol | 4.1.2.13 | g.32467.CDS.1372 or g.32467.CDS.1423 or g.32467.CDS.5472 or g.32467.CDS.1209 or g.32467.CDS.1781 or g.32467.CDS.4333 | -
L-fuculose 1-phosphate aldolase | L-Fuculose 1-phosphate <-> Dihydroxyacetone phosphate + (S)-lactaldehyde | cytosol | 4.1.2.17 | g.32467.CDS.4360 or g.32467.CDS.2436 | -
Rhamnulose-1-phosphate aldolase | L-Rhamnulose 1-phosphate <-> Dihydroxyacetone phosphate + (S)-lactaldehyde | cytosol | 4.1.2.19 | g.32467.CDS.3787 | -
Triokinase | ATP + D-Glyceraldehyde -> ADP + Glyceraldehyde 3-phosphate + proton | cytosol | 2.7.1.28 | g.32467.CDS.6024 | -
L-fucose isomerase | L-fucose <-> L-fuculose | cytosol | 5.3.1.3 | g.32467.CDS.4057 | -
L-fuculokinase | ATP + L-fuculose -> ADP + L-Fuculose 1-phosphate + proton | cytosol | 2.7.1.51 | g.32467.CDS.4458 | -
Fucokinase | ATP + L-fucose -> ADP + L-Fucose 1-phosphate + proton | cytosol | 2.7.1.52 | g.32467.CDS.3034 | -
Hexokinase (D-Mannose:ATP) | ATP + D-Mannose -> ADP + proton + D-Mannose 6-phosphate | cytosol | 2.7.1.1, 2.7.1.7 | - | -
Mannose-6-Phosphate Isomerase | D-Mannose 6-phosphate <-> D-Fructose 6-phosphate | cytosol | 5.3.1.8 | ((g.32467.CDS.2250 or g.32467.CDS.3659)) or ((g.32467.CDS.2396)) | -
L-rhamnose isomerase | L-Rhamnose <-> L-Rhamnulose | cytosol | 5.3.1.14 | ((g.32467.CDS.3891)) or ((g.32467.CDS.3891)) | -
rhamnulokinase | ATP + L-Rhamnulose -> ADP + proton + L-Rhamnulose 1-phosphate | cytosol | 2.7.1.5 | g.32467.CDS.3750 | -
D-Sorbitol Dehydrogenase (D-Fructose Producing) | Nicotinamide adenine dinucleotide + D-glucitol -> D-Fructose + proton + Nicotinamide adenine dinucleotide - reduced | cytosol | 1.1.1.14, 1.1.1.15 | g.32467.CDS.2713 | -
Hexokinase (D-Fructose:ATP) | ATP + D-Fructose -> ADP + D-Fructose 6-phosphate + proton | cytosol | 2.7.1.1, 2.7.1.4 | g.32467.CDS.3607 | -
xylose isomerase | D-glucose <-> D-Fructose | cytosol | 5.3.1.5 | g.32467.CDS.1956 or g.32467.CDS.1297 or g.32467.CDS.6019 | -